# Cardiolipin Biosynthesis CL(18:2(9Z,12Z)/18:2(9Z,12Z)/14:0/20:3(11Z,14Z,17Z)) (SMP0657512)

Organism: Rattus norvegicus
Category: Metabolite Pathway / Metabolic
Propagated by homology from SMP0217611

## Description
Cardiolipin (CL) is an important component of the inner mitochondrial membrane where it constitutes about 20% of the total lipid composition. It is essential for the optimal function of numerous enzymes that are involved in mitochondrial energy metabolism (Wikipedia). Cardiolipin biosynthesis occurs mainly in the mitochondria, but there also exists an alternative synthesis route for CDP-diacylglycerol that takes place in the endoplasmic reticulum. This second route may supplement this pathway. All membrane-localized enzymes are coloured dark green in the image. First, dihydroxyacetone phosphate (or glycerone phosphate) from glycolysis is used by the cytosolic enzyme glycerol-3-phosphate dehydrogenase [NAD(+)] to synthesize sn-glycerol 3-phosphate. Second, the mitochondrial outer membrane enzyme glycerol-3-phosphate acyltransferase esterifies an acyl-group to the sn-1 position of sn-glycerol 3-phosphate to form 1-acyl-sn-glycerol 3-phosphate (lysophosphatidic acid or LPA). Third, the enzyme 1-acyl-sn-glycerol-3-phosphate acyltransferase converts LPA into phosphatidic acid (PA or 1,2-diacyl-sn-glycerol 3-phosphate) by esterifying an acyl-group to the sn-2 position of the glycerol backbone. PA is then transferred to the inner mitochondrial membrane to continue cardiolipin synthesis. Fourth, magnesium-dependent phosphatidate cytidylyltransferase catalyzes the conversion of PA into CDP-diacylglycerol. Fifth, CDP-diacylglycerol--glycerol-3-phosphate 3-phosphatidyltransferase synthesizes phosphatidylglycerophosphate (PGP). Sixth, phosphatidylglycerophosphatase and protein-tyrosine phosphatase dephosphorylates PGP to form phosphatidylglycerol (PG). Last, cardiolipin synthase catalyzes the synthesis of cardiolipin by transferring a phosphatidyl group from a second CDP-diacylglycerol to PG. It requires a divalent metal cation cofactor.

## References
PMID 15057822, PMID 22673903, PMID 15489334, PMID 15632090